A KEGG organism pathway
Organism: Corynebacterium sp. sy039 (Prokaryotes > Bacteria > Actinomycetota > Corynebacterium)
Genes are placed on KEGG's reference pathway by orthology. The organism may not use every step.

Reaction sequence 1
(1) Propanoyl-CoA => (S)-Methylmalonyl-CoA. ATP + Propanoyl-CoA + HCO3- <=> ADP + Orthophosphate + (S)-Methylmalonyl-CoA (R01859, EC 6.4.1.3). Catalysed by acetyl-CoA/propionyl-CoA/long-chain acyl-CoA carboxylase, biotin carboxylase, biotin carboxyl carrier protein: FQV43_02110; propionyl-CoA/long-chain acyl-CoA carboxylase carboxyl transferase subunit: FQV43_02145, FQV43_02150; acyl-CoA carboxylase epsilon subunit: FQV43_02140.
(2) (S)-Methylmalonyl-CoA <=> (R)-Methylmalonyl-CoA. (R)-Methylmalonyl-CoA <=> (S)-Methylmalonyl-CoA (R02765, EC 5.1.99.1). Catalysed by methylmalonyl-CoA/ethylmalonyl-CoA epimerase: mce (FQV43_03835).
(3) (R)-Methylmalonyl-CoA <=> Succinyl-CoA (R00833, EC 5.4.99.2). Catalysed by methylmalonyl-CoA mutase: scpA (FQV43_05200), FQV43_05205.

Further reactions
- L-Leucine <=> 4-Methyl-2-oxopentanoate. L-Leucine + 2-Oxoglutarate <=> 4-Methyl-2-oxopentanoate + L-Glutamate (R01090, EC 2.6.1.42). Catalysed by branched-chain amino acid aminotransferase: FQV43_07095.
- Enzyme N6-(dihydrolipoyl)lysine => Enzyme N6-(lipoyl)lysine. Enzyme N6-(dihydrolipoyl)lysine + NAD+ <=> Enzyme N6-(lipoyl)lysine + NADH + H+ (R07618, EC 1.8.1.4). Catalysed by dihydrolipoyl dehydrogenase: lpdA (FQV43_09075).
- 2-Methylbut-2-enoyl-CoA => (2S,3S)-3-Hydroxy-2-methylbutanoyl-CoA. (2S,3S)-3-Hydroxy-2-methylbutanoyl-CoA <=> 2-Methylbut-2-enoyl-CoA + H2O (R04204, EC 4.2.1.17). Catalysed by enoyl-CoA hydratase: FQV43_00225.
- Acetyl-CoA <=> Acetoacetyl-CoA. 2 Acetyl-CoA <=> CoA + Acetoacetyl-CoA (R00238, EC 2.3.1.9). Catalysed by acetyl-CoA C-acetyltransferase: FQV43_01725, FQV43_02755.
- 2-Methylprop-2-enoyl-CoA => (S)-3-Hydroxyisobutyryl-CoA. 2-Methylprop-2-enoyl-CoA + H2O <=> (S)-3-Hydroxyisobutyryl-CoA (R04224, EC 4.2.1.17). Catalysed by enoyl-CoA hydratase: FQV43_00225.
- (S)-3-Hydroxyisobutyrate <=> (S)-Methylmalonate semialdehyde. (S)-3-Hydroxyisobutyrate + NAD+ <=> (S)-Methylmalonate semialdehyde + NADH + H+ (R05066, EC 1.1.1.31). Catalysed by 3-hydroxyisobutyrate dehydrogenase: mmsB (FQV43_00235).
- 3-Methylcrotonyl-CoA <=> 3-Hydroxyisovaleryl-CoA. 3-Hydroxyisovaleryl-CoA <=> 3-Methylcrotonyl-CoA + H2O (R04137, EC 4.2.1.17). Catalysed by enoyl-CoA hydratase: FQV43_00225.
- Acetoacetate <=> Acetoacetyl-CoA. Succinyl-CoA + Acetoacetate <=> Succinate + Acetoacetyl-CoA (R00410, EC 2.8.3.5). Catalysed by 3-oxoacid CoA-transferase: FQV43_01710.
- L-Valine <=> 3-Methyl-2-oxobutanoic acid. L-Valine + 2-Oxoglutarate <=> 3-Methyl-2-oxobutanoic acid + L-Glutamate (R01214, EC 2.6.1.42). Catalysed by branched-chain amino acid aminotransferase: FQV43_07095.
- 2-Methyl-3-oxopropanoate => Propanoyl-CoA. 2-Methyl-3-oxopropanoate + CoA + NAD+ <=> Propanoyl-CoA + CO2 + NADH + H+ (R00922, EC 1.2.1.27). Catalysed by malonate-semialdehyde dehydrogenase (acetylating) / methylmalonate-semialdehyde dehydrogenase: FQV43_00230.
- L-Isoleucine <=> (S)-3-Methyl-2-oxopentanoic acid. L-Isoleucine + 2-Oxoglutarate <=> (S)-3-Methyl-2-oxopentanoic acid + L-Glutamate (R02199, EC 2.6.1.42). Catalysed by branched-chain amino acid aminotransferase: FQV43_07095.
- L-3-Aminoisobutanoate <=> (S)-Methylmalonate semialdehyde. L-3-Aminoisobutanoate + 2-Oxoglutarate <=> (S)-Methylmalonate semialdehyde + L-Glutamate (R04188, EC 2.6.1.22). Catalysed by 4-aminobutyrate aminotransferase / (S)-3-amino-2-methylpropionate transaminase / 5-aminovalerate transaminase: gabT (FQV43_00120).

The pathway described above: Valine, leucine and isoleucine degradation - Corynebacterium sp. sy039
KEGG pathway cory00280
Class: Metabolism > Amino acid metabolism

Modules complete in this genome
- Propanoyl-CoA metabolism, propanoyl-CoA => succinyl-CoA (M00741)
